L-lysine biosynthesis I in Pseudomonas putida KT2440
Subsystem of Generated from BioCyc Pathway/Genome Database (SystemsBioinformatics/pub-data), a genome-scale metabolic model of Pseudomonas putida KT2440. It holds 3 reactions and 3 genes.
The model file names no subsystems; reactions are grouped by the subsystem or pathway that their identifiers have in BiGG, VMH, KEGG or MetaCyc, so a group may be only a fragment of its pathway.

reaction | equation | compartment | EC | gene rule | PMID
Succinyl-CoA:2,3,4,5-tetrahydropyridine-2,6-dicarboxylate | succinyl-CoA + (S)-2,3,4,5-tetrahydrodipicolinate + H2O -> N-succinyl-2-amino-6-ketopimelate + CoA | CCO-CYTOSOL | 2.3.1.117 | PP_1530 | -
N-Succinyl-L-2,6-diaminoheptanedioate:2-ocoglytarate | N-succinyl-2-amino-6-ketopimelate + L-glutamate -> N-succinyl-L,L-2,6-diaminopimelate + 2-oxoglutarate | CCO-CYTOSOL | 2.6.1.17 | PP_1588 | -
N-Succinyl-LL-2,6-diaminoheptanedioate amidohydrolase | N-succinyl-L,L-2,6-diaminopimelate + H2O -> succinate + L,L-diaminopimelate | CCO-CYTOSOL | 3.5.1.18 | PP_1525 | -

Genes: PP_1588, PP_1530, PP_1525